A KEGG organism pathway
Organism: Sphingomonas abietis (Prokaryotes > Bacteria > Alphaproteobacteria > Sphingomonas) (part 1 of 2)
Derived from the reference map by orthology, which does not show that the pathway is active here.

Reaction sequence 1
1. beta-D-Glucose 6-phosphate <=> D-Glucono-1,5-lactone 6-phosphate. beta-D-Glucose 6-phosphate + NADP+ <=> D-Glucono-1,5-lactone 6-phosphate + NADPH + H+ (R02736, EC 1.1.1.363, 1.1.1.49). Catalysed by glucose-6-phosphate 1-dehydrogenase: zwf (PBT88_17285), zwf (PBT88_20830). Alternatively: beta-D-Glucose 6-phosphate + NAD+ <=> D-Glucono-1,5-lactone 6-phosphate + NADH + H+ (R10907, EC 1.1.1.363). Catalysed by glucose-6-phosphate 1-dehydrogenase: zwf.
2. D-Glucono-1,5-lactone 6-phosphate <=> 6-Phospho-D-gluconate. D-Glucono-1,5-lactone 6-phosphate + H2O <=> 6-Phospho-D-gluconate (R02035, EC 3.1.1.31). Catalysed by 6-phosphogluconolactonase: pgl (PBT88_20825).
3. 6-Phospho-D-gluconate <=> D-Ribulose 5-phosphate. 6-Phospho-D-gluconate + NADP+ <=> D-Ribulose 5-phosphate + CO2 + NADPH + H+ (R01528, EC 1.1.1.44). Catalysed by 6-phosphogluconate dehydrogenase: gnd (PBT88_17280). Alternatively: 6-Phospho-D-gluconate + NAD+ <=> D-Ribulose 5-phosphate + CO2 + NADH + H+ (R10221, EC 1.1.1.343). Catalysed by 6-phosphogluconate dehydrogenase: gnd.
4. D-Ribulose 5-phosphate <=> D-Xylulose 5-phosphate (R01529, EC 5.1.3.1). Catalysed by ribulose-phosphate 3-epimerase: rpe (PBT88_20545).
5. From the product of step 3: D-Ribulose 5-phosphate <=> D-Ribose 5-phosphate. D-Ribose 5-phosphate <=> D-Ribulose 5-phosphate (R01056, EC 5.3.1.6). Catalysed by ribose 5-phosphate isomerase A: rpiA (PBT88_17265); ribose 5-phosphate isomerase B: rpiB (PBT88_05170).
6. D-Ribose 5-phosphate + D-Xylulose 5-phosphate <=> Sedoheptulose 7-phosphate + D-Glyceraldehyde 3-phosphate. Sedoheptulose 7-phosphate + D-Glyceraldehyde 3-phosphate <=> D-Ribose 5-phosphate + D-Xylulose 5-phosphate (R01641, EC 2.2.1.1). Catalysed by transketolase: tkt (PBT88_17270).
7. Sedoheptulose 7-phosphate + D-Glyceraldehyde 3-phosphate <=> D-Erythrose 4-phosphate + D-Fructose 6-phosphate (R08575, EC 2.2.1.2). Catalysed by transaldolase / glucose-6-phosphate isomerase: PBT88_17275.
8. D-Erythrose 4-phosphate + D-Xylulose 5-phosphate <=> D-Fructose 6-phosphate + D-Glyceraldehyde 3-phosphate. D-Fructose 6-phosphate + D-Glyceraldehyde 3-phosphate <=> D-Erythrose 4-phosphate + D-Xylulose 5-phosphate (R01067, EC 2.2.1.1). Catalysed by transketolase: tkt.
9. D-Fructose 6-phosphate <=> alpha-D-Glucose 6-phosphate. alpha-D-Glucose 6-phosphate <=> D-Fructose 6-phosphate (R13199, EC 5.3.1.9). Catalysed by transaldolase / glucose-6-phosphate isomerase: PBT88_17275.
10. alpha-D-Glucose 6-phosphate <=> beta-D-Glucose 6-phosphate (R02739, EC 5.3.1.9). Catalysed by transaldolase / glucose-6-phosphate isomerase: PBT88_17275.

Reaction sequence 2
1. beta-D-Glucose 6-phosphate <=> D-Glucono-1,5-lactone 6-phosphate. Reaction R02736 (zwf), as in step 1 of reaction sequence 1.
2. D-Glucono-1,5-lactone 6-phosphate <=> 6-Phospho-D-gluconate. Reaction R02035 (pgl), as in step 2 of reaction sequence 1.
3. 6-Phospho-D-gluconate <=> 2-Dehydro-3-deoxy-6-phospho-D-gluconate. 6-Phospho-D-gluconate <=> 2-Dehydro-3-deoxy-6-phospho-D-gluconate + H2O (R02036, EC 4.2.1.12). Catalysed by phosphogluconate dehydratase: edd (PBT88_20820).
4. 2-Dehydro-3-deoxy-6-phospho-D-gluconate <=> D-Glyceraldehyde 3-phosphate + Pyruvate (R05605, EC 4.1.2.14). Catalysed by 2-dehydro-3-deoxyphosphogluconate aldolase / (4S)-4-hydroxy-2-oxoglutarate aldolase: eda (PBT88_03195).

Reaction sequence 3
1. Acetyl-CoA <=> Acetyl phosphate. Acetyl-CoA + Orthophosphate <=> CoA + Acetyl phosphate (R00230, EC 2.3.1.8). Catalysed by phosphate acetyltransferase: PBT88_10595.
2. Acetyl phosphate <=> Acetate. ATP + Acetate <=> ADP + Acetyl phosphate (R00315, EC 2.7.2.1). Catalysed by acetate kinase: PBT88_14070.

Reaction sequence 4
1. Phosphoenolpyruvate + CO2 <=> Oxaloacetate. Orthophosphate + Oxaloacetate <=> H2O + Phosphoenolpyruvate + CO2 (R00345, EC 4.1.1.31). Catalysed by phosphoenolpyruvate carboxylase: ppc (PBT88_00535).
2. Oxaloacetate <=> (S)-Malate. (S)-Malate + NAD+ <=> Oxaloacetate + NADH + H+ (R00342, EC 1.1.1.37). Catalysed by malate dehydrogenase: mdh (PBT88_05310).

Reaction sequence 5
1. (S)-Malate <=> Pyruvate + CO2. (S)-Malate + NADP+ <=> Pyruvate + CO2 + NADPH + H+ (R00216, EC 1.1.1.40). Catalysed by malate dehydrogenase (oxaloacetate-decarboxylating)(NADP+): PBT88_00305, PBT88_07940.
2. Pyruvate <=> Phosphoenolpyruvate. ATP + Pyruvate + Orthophosphate <=> AMP + Phosphoenolpyruvate + Diphosphate (R00206, EC 2.7.9.1). Catalysed by pyruvate, orthophosphate dikinase: ppdK (PBT88_04980).

Reaction sequence 6 (genes listed for only part of it)
1. CO2 + D-Ribulose 1,5-bisphosphate <=> 3-Phospho-D-glycerate. Reaction R00024. No gene is listed for this step.
2. 3-Phospho-D-glycerate <=> 3-Phospho-D-glyceroyl phosphate. ATP + 3-Phospho-D-glycerate <=> ADP + 3-Phospho-D-glyceroyl phosphate (R01512, EC 2.7.2.3). Catalysed by phosphoglycerate kinase: PBT88_05760.
3. 3-Phospho-D-glyceroyl phosphate <=> D-Glyceraldehyde 3-phosphate. D-Glyceraldehyde 3-phosphate + Orthophosphate + NAD+ <=> 3-Phospho-D-glyceroyl phosphate + NADH + H+ (R01061, EC 1.2.1.12). Catalysed by glyceraldehyde 3-phosphate dehydrogenase (phosphorylating): gap (PBT88_05750).
4. D-Glyceraldehyde 3-phosphate <=> Glycerone phosphate (R01015, EC 5.3.1.1). Catalysed by triosephosphate isomerase (TIM): tpiA (PBT88_06000).
5. D-Glyceraldehyde 3-phosphate + Glycerone phosphate <=> D-Fructose 1,6-bisphosphate. D-Fructose 1,6-bisphosphate <=> Glycerone phosphate + D-Glyceraldehyde 3-phosphate (R01068, EC 4.1.2.13). Catalysed by fructose-bisphosphate aldolase, class I: PBT88_05770.
6. D-Fructose 1,6-bisphosphate <=> D-Fructose 6-phosphate. D-Fructose 1,6-bisphosphate + H2O <=> D-Fructose 6-phosphate + Orthophosphate (R00762, EC 3.1.3.11). Catalysed by fructose-1,6-bisphosphatase II / sedoheptulose-1,7-bisphosphatase: glpX (PBT88_01250).
7. D-Fructose 6-phosphate + D-Glyceraldehyde 3-phosphate <=> D-Erythrose 4-phosphate + D-Xylulose 5-phosphate. Reaction R01067 (tkt), as in step 8 of reaction sequence 1.
8. D-Erythrose 4-phosphate + Glycerone phosphate <=> Sedoheptulose 1,7-bisphosphate. Sedoheptulose 1,7-bisphosphate <=> Glycerone phosphate + D-Erythrose 4-phosphate (R01829, EC 4.1.2.13). Catalysed by fructose-bisphosphate aldolase, class I: PBT88_05770.
9. From the product of step 7: D-Erythrose 4-phosphate + D-Fructose 6-phosphate <=> Sedoheptulose 7-phosphate + D-Glyceraldehyde 3-phosphate. Reaction R08575 (PBT88_17275), as in step 7 of reaction sequence 1.
10. From the product of step 8: Sedoheptulose 1,7-bisphosphate <=> Sedoheptulose 7-phosphate. Sedoheptulose 1,7-bisphosphate + H2O <=> Sedoheptulose 7-phosphate + Orthophosphate (R01845, EC 3.1.3.11, 3.1.3.37). Catalysed by fructose-1,6-bisphosphatase II / sedoheptulose-1,7-bisphosphatase: glpX.
11. Sedoheptulose 7-phosphate + D-Glyceraldehyde 3-phosphate <=> D-Ribose 5-phosphate + D-Xylulose 5-phosphate. Reaction R01641 (tkt), as in step 6 of reaction sequence 1.
12. D-Ribose 5-phosphate <=> D-Ribulose 5-phosphate. Reaction R01056 (rpiA, rpiB), as in step 5 of reaction sequence 1.
13. From the product of step 11: D-Xylulose 5-phosphate <=> D-Ribulose 5-phosphate. Reaction R01529 (rpe), as in step 4 of reaction sequence 1.
14. D-Ribulose 5-phosphate <=> D-Ribulose 1,5-bisphosphate. Reaction R01523. No gene is listed for this step.

Reaction sequence 7 (genes listed for only part of it)
1. Acetyl-CoA <=> Pyruvate. Reaction R01196 or R10866. No gene is listed for this step.
2. Pyruvate <=> Phosphoenolpyruvate. Reaction R00206 (ppdK), as in step 2 of reaction sequence 5.
3. Phosphoenolpyruvate <=> Oxaloacetate. Reaction R00345 (ppc), as in step 1 of reaction sequence 4.
4. Oxaloacetate <=> (S)-Malate. Reaction R00342 (mdh), as in step 2 of reaction sequence 4.
5. (S)-Malate <=> Fumarate. (S)-Malate <=> Fumarate + H2O (R01082, EC 4.2.1.2). Catalysed by fumarate hydratase, class I: PBT88_12435; fumarate hydratase, class II: fumC (PBT88_12010).
6. Fumarate <=> Succinate. Quinone + Succinate <=> Hydroquinone + Fumarate (R02164, EC 1.3.5.1). Catalysed by succinate dehydrogenase flavoprotein subunit: sdhA (PBT88_05275); succinate dehydrogenase iron-sulfur subunit: PBT88_05285; succinate dehydrogenase cytochrome b subunit: sdhC (PBT88_05265); succinate dehydrogenase membrane anchor subunit: sdhD (PBT88_05270).
7. Succinate <=> Succinyl-CoA. ATP + Succinate + CoA <=> ADP + Orthophosphate + Succinyl-CoA (R00405, EC 6.2.1.5). Catalysed by succinyl-CoA synthetase alpha subunit: sucD (PBT88_05315); succinyl-CoA synthetase beta subunit: sucC (PBT88_20325).
8. Succinyl-CoA <=> 2-Oxoglutarate. Reaction R01197. No gene is listed for this step.
9. 2-Oxoglutarate <=> Isocitrate. Isocitrate + NADP+ <=> 2-Oxoglutarate + CO2 + NADPH + H+ (R00267, EC 1.1.1.42). Catalysed by isocitrate dehydrogenase: PBT88_08765.
10. Isocitrate <=> cis-Aconitate. Isocitrate <=> cis-Aconitate + H2O (R01900, EC 4.2.1.3). Catalysed by aconitate hydratase: acnA (PBT88_18890); aconitate hydratase 2 / 2-methylisocitrate dehydratase: PBT88_06490.
11. cis-Aconitate <=> Citrate. Citrate <=> cis-Aconitate + H2O (R01325, EC 4.2.1.3). Catalysed by aconitate hydratase: acnA; aconitate hydratase 2 / 2-methylisocitrate dehydratase: PBT88_06490.
12. Citrate <=> (3S)-Citryl-CoA. Reaction R01322. No gene is listed for this step.
13. (3S)-Citryl-CoA <=> Oxaloacetate + Acetyl-CoA. Reaction R00354. No gene is listed for this step.

Reaction sequence 8
1. Sulfate <=> Adenylyl sulfate. ATP + Sulfate <=> Diphosphate + Adenylyl sulfate (R00529, EC 2.7.7.4). Catalysed by bifunctional enzyme CysN/CysC: cysN (PBT88_20895); sulfate adenylyltransferase subunit 2: cysD (PBT88_20890).
2. Adenylyl sulfate <=> 3'-Phosphoadenylyl sulfate. ATP + Adenylyl sulfate <=> ADP + 3'-Phosphoadenylyl sulfate (R00509, EC 2.7.1.25). Catalysed by bifunctional enzyme CysN/CysC: cysN.
3. 3'-Phosphoadenylyl sulfate <=> Sulfite. Thioredoxin + 3'-Phosphoadenylyl sulfate <=> Thioredoxin disulfide + Sulfite + Adenosine 3',5'-bisphosphate (R02021, EC 1.8.4.8). Catalysed by phosphoadenosine phosphosulfate reductase: PBT88_18205.
4. Sulfite <=> Hydrogen sulfide. Hydrogen sulfide + 3 NADP+ + 3 H2O <=> Sulfite + 3 NADPH + 3 H+ (R00858, EC 1.8.1.2). Catalysed by sulfite reductase (NADPH) hemoprotein beta-component: PBT88_18195.

Further reactions
Acetyl-CoA <=> Malonyl-CoA. ATP + Acetyl-CoA + HCO3- <=> ADP + Orthophosphate + Malonyl-CoA (R00742, EC 6.4.1.2). Catalysed by acetyl-CoA carboxylase, biotin carboxylase subunit: accC (PBT88_15915); acetyl-CoA carboxylase carboxyl transferase subunit alpha: PBT88_13375; acetyl-CoA carboxylase carboxyl transferase subunit beta: accD (PBT88_13455); acetyl-CoA carboxylase biotin carboxyl carrier protein: accB (PBT88_15910).
3-Hydroxypropionyl-CoA <=> Propenoyl-CoA. 3-Hydroxypropionyl-CoA <=> Propenoyl-CoA + H2O (R03045, EC 4.2.1.17). Catalysed by enoyl-CoA hydratase: PBT88_02190.
Propanoyl-CoA <=> (S)-Methylmalonyl-CoA. ATP + Propanoyl-CoA + HCO3- <=> ADP + Orthophosphate + (S)-Methylmalonyl-CoA (R01859, EC 6.4.1.3). Catalysed by propionyl-CoA carboxylase alpha subunit: PBT88_13230; propionyl-CoA carboxylase beta subunit: PBT88_13265.
(S)-Methylmalonyl-CoA <=> (R)-Methylmalonyl-CoA. (R)-Methylmalonyl-CoA <=> (S)-Methylmalonyl-CoA (R02765, EC 5.1.99.1). Catalysed by methylmalonyl-CoA/ethylmalonyl-CoA epimerase: mce (PBT88_13255).
(R)-Methylmalonyl-CoA <=> Succinyl-CoA (R00833, EC 5.4.99.2). Catalysed by methylmalonyl-CoA mutase: scpA (PBT88_13250).
3-Methylfumaryl-CoA <=> (3S)-Citramalyl-CoA. 3-Methylfumaryl-CoA + H2O <=> (3S)-Citramalyl-CoA (R09282, EC 4.2.1.153). Catalysed by 3-methylfumaryl-CoA hydratase: PBT88_17720.
Crotonoyl-CoA <=> (S)-3-Hydroxybutanoyl-CoA. (S)-3-Hydroxybutanoyl-CoA <=> Crotonoyl-CoA + H2O (R03026, EC 4.2.1.17). Catalysed by enoyl-CoA hydratase: PBT88_02190.
(S)-3-Hydroxybutanoyl-CoA <=> Acetoacetyl-CoA. (S)-3-Hydroxybutanoyl-CoA + NAD+ <=> Acetoacetyl-CoA + NADH + H+ (R01975, EC 1.1.1.35). Catalysed by 3-hydroxyacyl-CoA dehydrogenase: PBT88_02280, PBT88_16170.
Acetoacetyl-CoA <=> Acetyl-CoA. 2 Acetyl-CoA <=> CoA + Acetoacetyl-CoA (R00238, EC 2.3.1.16, 2.3.1.9). Catalysed by acetyl-CoA C-acetyltransferase: PBT88_12400, PBT88_13260, PBT88_16215; acetyl-CoA acyltransferase: PBT88_16215, PBT88_02275.
2-Hydroxymuconate <=> gamma-Oxalocrotonate (R03966, EC 5.3.2.6). Catalysed by 4-oxalocrotonate tautomerase: PBT88_02535, PBT88_06160.
2-Hydroxy-5-methyl-cis,cis-muconate <=> 2-Oxo-5-methyl-cis-muconate (R05389, EC 5.3.2.6). Catalysed by 4-oxalocrotonate tautomerase: PBT88_02535, PBT88_06160.
Acetoacetyl-CoA <=> (R)-3-Hydroxybutanoyl-CoA. (R)-3-Hydroxybutanoyl-CoA + NADP+ <=> Acetoacetyl-CoA + NADPH + H+ (R01977, EC 1.1.1.36). Catalysed by acetoacetyl-CoA reductase: phbB (PBT88_19230).
(2S)-Ethylmalonyl-CoA <=> (2R)-Ethylmalonyl-CoA (R09979, EC 5.1.99.1). Catalysed by methylmalonyl-CoA/ethylmalonyl-CoA epimerase: mce.
Oxaloacetate + Acetyl-CoA <=> Citrate. Citrate + CoA <=> Acetyl-CoA + H2O + Oxaloacetate (R00351, EC 2.3.3.1). Catalysed by citrate synthase: PBT88_05940.
Isocitrate <=> Oxalosuccinate. Isocitrate + NADP+ <=> Oxalosuccinate + NADPH + H+ (R01899, EC 1.1.1.42). Catalysed by isocitrate dehydrogenase: PBT88_08765.
Oxalosuccinate <=> 2-Oxoglutarate. Oxalosuccinate <=> 2-Oxoglutarate + CO2 (R00268, EC 1.1.1.42). Catalysed by isocitrate dehydrogenase: PBT88_08765.
2-Oxoglutarate <=> L-Glutamate. L-Glutamate + NADP+ + H2O <=> 2-Oxoglutarate + Ammonia + NADPH + H+ (R00248, EC 1.4.1.13). Catalysed by glutamate synthase (NADPH) large chain: gltB (PBT88_15575); glutamate synthase (NADPH) small chain: PBT88_15565.
5-Oxopentanoate <=> Glutarate. 5-Oxopentanoate + NAD+ + H2O <=> Glutarate + NADH + H+ (R02401, EC 1.2.1.20). Catalysed by succinate-semialdehyde dehydrogenase / glutarate-semialdehyde dehydrogenase: PBT88_01880, PBT88_04575, PBT88_10035, PBT88_10715.
Glutarate <=> Glutaryl-CoA. Glutarate + Succinyl-CoA <=> Glutaryl-CoA + Succinate (R13035, EC 2.8.3.-). Catalysed by glutaryl-CoA transferase: PBT88_08850.
Glutaryl-CoA <=> Crotonoyl-CoA. Glutaryl-CoA + Electron-transferring flavoprotein <=> Crotonoyl-CoA + Reduced electron-transferring flavoprotein + CO2 (R02488, EC 1.3.8.6). Catalysed by glutaryl-CoA dehydrogenase: PBT88_08855.
Delta1-Piperideine-2-carboxylate <=> L-Pipecolate. L-Pipecolate + NADP+ <=> Delta1-Piperideine-2-carboxylate + NADPH + H+ (R02203, EC 1.5.1.21). Catalysed by delta1-piperideine-2-carboxylate reductase: PBT88_11285.
Glycine <=> L-Serine. 5,10-Methylenetetrahydrofolate + Glycine + H2O <=> Tetrahydrofolate + L-Serine (R00945, EC 2.1.2.1). Catalysed by glycine hydroxymethyltransferase: PBT88_05165.
2-Phospho-D-glycerate <=> Phosphoenolpyruvate. 2-Phospho-D-glycerate <=> Phosphoenolpyruvate + H2O (R00658, EC 4.2.1.11). Catalysed by enolase 1/2/3: eno (PBT88_13775).
trans-Cinnamate <=> cis-3-(3-Carboxyethenyl)-3,5-cyclohexadiene-1,2-diol. trans-Cinnamate + Oxygen + NADH + H+ <=> cis-3-(3-Carboxyethenyl)-3,5-cyclohexadiene-1,2-diol + NAD+ (R06783, EC 1.14.12.19). Catalysed by 3-phenylpropionate/trans-cinnamate dioxygenase ferredoxin reductase component: PBT88_03080, PBT88_17580.
4-Methylbenzyl alcohol <=> p-Tolualdehyde. 4-Methylbenzyl alcohol + NAD+ <=> p-Tolualdehyde + NADH + H+ (R05282, EC 1.1.1.90). Catalysed by aryl-alcohol dehydrogenase: PBT88_10995.
2-Methylbenzyl alcohol <=> 2-Methylbenzaldehyde. 2-Methylbenzyl alcohol + NAD+ <=> 2-Methylbenzaldehyde + NADH + H+ (R05348, EC 1.1.1.90). Catalysed by aryl-alcohol dehydrogenase: PBT88_10995.
3-Methylbenzyl alcohol <=> 3-Methylbenzaldehyde. 3-Methylbenzyl alcohol + NAD+ <=> 3-Methylbenzaldehyde + NADH + H+ (R05347, EC 1.1.1.90). Catalysed by aryl-alcohol dehydrogenase: PBT88_10995.
5-Carboxy-2-pentenoyl-CoA <=> (3S)-3-Hydroxyadipyl-CoA. 5-Carboxy-2-pentenoyl-CoA + H2O <=> (3S)-3-Hydroxyadipyl-CoA (R06942, EC 4.2.1.17). Catalysed by enoyl-CoA hydratase: PBT88_02190.
(3S)-3-Hydroxyadipyl-CoA <=> 3-Oxoadipyl-CoA. (3S)-3-Hydroxyadipyl-CoA + NAD+ <=> 3-Oxoadipyl-CoA + NADH + H+ (R06941, EC 1.1.1.157). Catalysed by 3-hydroxybutyryl-CoA dehydrogenase: PBT88_00570.
3-Oxoadipyl-CoA <=> Succinyl-CoA. Succinyl-CoA + Acetyl-CoA <=> CoA + 3-Oxoadipyl-CoA (R00829, EC 2.3.1.16). Catalysed by acetyl-CoA acyltransferase: PBT88_16215, PBT88_02275.
Acetate <=> Acetyl-CoA. ATP + Acetate + CoA <=> AMP + Diphosphate + Acetyl-CoA (R00235, EC 6.2.1.1). Catalysed by acetyl-CoA synthetase: acs (PBT88_11655).
CO2 <=> CO. CO + H2O + 2 Oxidized ferredoxin <=> CO2 + 2 Reduced ferredoxin + 2 H+ (R07157, EC 1.2.7.4). Catalysed by anaerobic carbon-monoxide dehydrogenase iron sulfur subunit: PBT88_09960; anaerobic carbon-monoxide dehydrogenase catalytic subunit: cooS (PBT88_09965).
10-Formyltetrahydrofolate <=> 5,10-Methenyltetrahydrofolate. 5,10-Methenyltetrahydrofolate + H2O <=> 10-Formyltetrahydrofolate + H+ (R01655, EC 3.5.4.9). Catalysed by methylenetetrahydrofolate dehydrogenase (NADP+) / methenyltetrahydrofolate cyclohydrolase: folD (PBT88_00615).
5,10-Methenyltetrahydrofolate <=> 5,10-Methylenetetrahydrofolate. 5,10-Methylenetetrahydrofolate + NADP+ <=> 5,10-Methenyltetrahydrofolate + NADPH (R01220, EC 1.5.1.5). Catalysed by methylenetetrahydrofolate dehydrogenase (NADP+) / methenyltetrahydrofolate cyclohydrolase: folD.
5,10-Methylenetetrahydrofolate <=> 5-Methyltetrahydrofolate. 5-Methyltetrahydrofolate + NAD+ <=> 5,10-Methylenetetrahydrofolate + NADH + H+ (R07168, EC 1.5.1.54). Catalysed by methylenetetrahydrofolate reductase (NADH): metF (PBT88_05420).
Nicotinate <=> 6-Hydroxynicotinate. Nicotinate + H2O + 2 Ferricytochrome <=> 6-Hydroxynicotinate + 2 Ferrocytochrome + 2 H+ (R09473, EC 1.17.2.1). Catalysed by nicotinate dehydrogenase subunit A: PBT88_16705; nicotinate dehydrogenase subunit B: PBT88_16700.
Maleic acid <=> Fumarate (R01087, EC 5.2.1.1). Catalysed by maleate isomerase: PBT88_17665.
(2R)-3-Sulfolactate <=> 3-Sulfopyruvate. (2R)-3-Sulfolactate + NAD+ <=> 3-Sulfopyruvate + NADH + H+ (R07136, EC 1.1.1.37). Catalysed by malate dehydrogenase: mdh.
L-Aspartate <=> 4-Phospho-L-aspartate. ATP + L-Aspartate <=> ADP + 4-Phospho-L-aspartate (R00480, EC 2.7.2.4). Catalysed by aspartate kinase: PBT88_15615.
4-Phospho-L-aspartate <=> L-Aspartate 4-semialdehyde. L-Aspartate 4-semialdehyde + Orthophosphate + NADP+ <=> 4-Phospho-L-aspartate + NADPH + H+ (R02291, EC 1.2.1.11). Catalysed by aspartate-semialdehyde dehydrogenase: PBT88_14675.
3-Oxopropanoate <=> Acetyl-CoA. 3-Oxopropanoate + CoA + NAD+ <=> Acetyl-CoA + CO2 + NADH + H+ (R00705, EC 1.2.1.18, 1.2.1.27). Catalysed by malonate-semialdehyde dehydrogenase (acetylating) / methylmalonate-semialdehyde dehydrogenase: PBT88_02205.
3-Oxopropanoate <=> Acetyl-CoA. 3-Oxopropanoate + CoA + NADP+ <=> Acetyl-CoA + CO2 + NADPH + H+ (R00706, EC 1.2.1.18). Catalysed by malonate-semialdehyde dehydrogenase (acetylating) / methylmalonate-semialdehyde dehydrogenase: PBT88_02205.
2-Oxo-2,3-dihydrofuran-5-acetate <=> 3-Oxoadipate. 2-Oxo-2,3-dihydrofuran-5-acetate + H2O <=> 3-Oxoadipate (R02991, EC 3.1.1.24). Catalysed by 3-oxoadipate enol-lactonase: PBT88_01780.
3-(Methylthio)propanoyl-CoA <=> 3-(Methylthio)acryloyl-CoA. 3-(Methylthio)propanoyl-CoA + Acceptor <=> 3-(Methylthio)acryloyl-CoA + Reduced acceptor (R11130, EC 1.3.99.41). Catalysed by 3-(methylsulfanyl)propanoyl-CoA dehydrogenase: PBT88_02285, PBT88_13665, PBT88_13960.
Benzyl alcohol <=> Benzaldehyde. Benzyl alcohol + NAD+ <=> Benzaldehyde + NADH + H+ (R01763, EC 1.1.1.90). Catalysed by aryl-alcohol dehydrogenase: PBT88_10995.
(Z)-But-2-ene-1,2,3-tricarboxylate <=> (2S,3R)-3-Hydroxybutane-1,2,3-tricarboxylate. (2S,3R)-3-Hydroxybutane-1,2,3-tricarboxylate <=> (Z)-But-2-ene-1,2,3-tricarboxylate + H2O (R04425, EC 4.2.1.99). Catalysed by aconitate hydratase 2 / 2-methylisocitrate dehydratase: PBT88_06490; aconitate hydratase A / 2-methylisocitrate dehydratase: acnA.
Acetaldehyde <=> Acetate. Acetaldehyde + NAD+ + H2O <=> Acetate + NADH + H+ (R00710, EC 1.2.1.3). Catalysed by aldehyde dehydrogenase (NAD+): PBT88_11005.
Acetaldehyde <=> Acetate. Acetaldehyde + NADP+ + H2O <=> Acetate + NADPH + H+ (R00711, EC 1.2.1.-). Catalysed by aldehyde dehydrogenase: PBT88_08465.
Succinate <=> Succinyl-CoA. Succinyl-CoA + Acetate <=> Acetyl-CoA + Succinate (R10343, EC 2.8.3.18). Catalysed by succinyl-CoA:acetate CoA-transferase: PBT88_03770.
Fumarate + Acetoacetate <=> 4-Fumarylacetoacetate. Acetoacetate + Fumarate <=> 4-Fumarylacetoacetate + H2O (R01364, EC 3.7.1.2). Catalysed by fumarylacetoacetate (FAA) hydrolase: PBT88_12725.
(S)-Malate <=> Glyoxylate. (S)-Malate + CoA <=> Acetyl-CoA + H2O + Glyoxylate (R00472, EC 2.3.3.9). Catalysed by malate synthase: PBT88_03120.
Pyruvate <=> Phosphoenolpyruvate. ATP + Pyruvate <=> ADP + Phosphoenolpyruvate (R00200, EC 2.7.1.40). Catalysed by pyruvate kinase: pyk (PBT88_19910).
Pyruvate <=> Acetyl-CoA. Pyruvate + CoA + NAD+ <=> Acetyl-CoA + CO2 + NADH + H+ (R00209, EC 1.2.1.104). Catalysed by pyruvate dehydrogenase E1 component subunit alpha: pdhA (PBT88_13765); pyruvate dehydrogenase E1 component subunit beta: PBT88_13760; dihydrolipoyl dehydrogenase: lpdA (PBT88_04090), lpdA (PBT88_05335), PBT88_14410; pyruvate dehydrogenase E2 component (dihydrolipoyllysine-residue acetyltransferase): PBT88_04075.
Succinate semialdehyde <=> Succinate. Succinate semialdehyde + NAD+ + H2O <=> Succinate + NADH + H+ (R00713, EC 1.2.1.16). Catalysed by succinate-semialdehyde dehydrogenase / glutarate-semialdehyde dehydrogenase: PBT88_01880, PBT88_04575, PBT88_10035, PBT88_10715.
Succinate semialdehyde <=> Succinate. Succinate semialdehyde + NADP+ + H2O <=> Succinate + NADPH + H+ (R00714, EC 1.2.1.16, 1.2.1.79). Catalysed by succinate-semialdehyde dehydrogenase / glutarate-semialdehyde dehydrogenase: PBT88_01880, PBT88_04575, PBT88_10035, PBT88_10715.
(S)-3-Hydroxybutanoyl-CoA <=> Acetoacetyl-CoA. (S)-3-Hydroxybutanoyl-CoA + NADP+ <=> Acetoacetyl-CoA + NADPH + H+ (R01976, EC 1.1.1.157). Catalysed by 3-hydroxybutyryl-CoA dehydrogenase: PBT88_00570.
Oxaloacetate <=> Phosphoenolpyruvate. GTP + Oxaloacetate <=> GDP + Phosphoenolpyruvate + CO2 (R00431, EC 4.1.1.32). Catalysed by phosphoenolpyruvate carboxykinase (GTP): PBT88_15065.
Oxaloacetate <=> Phosphoenolpyruvate. ITP + Oxaloacetate <=> IDP + Phosphoenolpyruvate + CO2 (R00726, EC 4.1.1.32). Catalysed by phosphoenolpyruvate carboxykinase (GTP): PBT88_15065.
L-Glutamate <=> L-Glutamine. 2 L-Glutamate + NADP+ <=> L-Glutamine + 2-Oxoglutarate + NADPH + H+ (R00114, EC 1.4.1.13). Catalysed by glutamate synthase (NADPH) large chain: gltB; glutamate synthase (NADPH) small chain: PBT88_15565.
L-Glutamate <=> 2-Oxoglutarate. L-Glutamate + NAD+ + H2O <=> 2-Oxoglutarate + Ammonia + NADH + H+ (R00243, EC 1.4.1.2). Catalysed by glutamate dehydrogenase: PBT88_06650.
2-Oxoglutarate <=> Succinyl-CoA. 2-Oxoglutarate + CoA + NAD+ <=> Succinyl-CoA + CO2 + NADH + H+ (R08549, EC 1.2.1.105). Catalysed by 2-oxoglutarate dehydrogenase E1 component: PBT88_05320, PBT88_17765; dihydrolipoyl dehydrogenase: lpdA, PBT88_14410; 2-oxoglutarate dehydrogenase E2 component (dihydrolipoamide succinyltransferase): odhB (PBT88_05325).

Name of this pathway: Microbial metabolism in diverse environments - Sphingomonas abietis
KEGG pathway sabi01120
Class: Pathway map
